One subsystem of m9-EX_glc__D_e10.0Context_Model (extrevaro/e-merlin), a genome-scale metabolic model of Escherichia coli str. K-12 substr. MG1655: 3 reactions and 4 genes.
The model file names no subsystems; reactions are grouped by the subsystem or pathway that their identifiers have in BiGG, VMH, KEGG or MetaCyc, so a group may be only a fragment of its pathway.

reaction | equation | compartment | EC | gene rule | PMID
Glutamine synthetase | ATP C10H12N5O13P3 + L-Glutamate + Ammonium -> ADP C10H12N5O10P2 + L-Glutamine + H+ + Phosphate | cytosol | 6.3.1.2 | puuA or glnA | -
Glutamate dehydrogenase (NADP) | L-Glutamate + H2O + NADP+ <-> 2-Oxoglutarate + H+ + NADPH + Ammonium | cytosol | 1.4.1.13, 1.4.1.3, 1.4.1.4 | gdhA | -
Glutaminase | L-Glutamine + H2O -> L-Glutamate + Ammonium | periplasm | 1.4.1.13, 1.4.7.1, 3.5.1.2 | ansB | -

Genes: puuA, glnA, gdhA, ansB

Subsystem: Glutamate metabolism